Exchange and demand reactions in an organism or community that the file does not name
Subsystem of HOT1A3_2OrMore_nogap_model_SEED_model (wosnat/HOT1A3-model), a genome-scale metabolic model of an organism or community that the file does not name. It holds 48 reactions.

Boundary reactions, extracellular_0, both ways: L-Proline; Na+; H2O; H+; Phosphate; Mg; L-Lactate; fe3; O2; Methanol; CO2; Enterobactin; Fe-enterochlin; L-Alanine; BIOT; L-Asparagine; Thiamin; L-Aspartate; L-Tryptophan; Cbl; S-Adenosyl-L-methionine; L-Cysteine; L-Tyrosine; L-Lysine; L-Serine; Spermidine; L-Glutamate; L-Glutamine; L-Valine; L-Isoleucine; Folate; Riboflavin; L-Leucine; L-Threonine; Putrescine; L-Arginine; Heme; L-Methionine; Niacin; L-Phenylalanine; PAN; L-Histidine; Glycine; Pyridoxal; D-Glucose.

Boundary reactions, cytosol_0, both ways: glycogen(n-1); S-Adenosyl-4-methylthio-2-oxobutanoate; Biomass.